SRR9205979.asm1 (Gibbons-Lab/2021_microbiome_course_data): Nucleotides and nucleic acids
Organism: an organism or community that the file does not name
10 reactions and 6 genes.
The model file names no subsystems; reactions are grouped by the subsystem or pathway that their identifiers have in BiGG, VMH, KEGG or MetaCyc, so a group may be only a fragment of its pathway.

- Guanosine 3 phosphate + H2O <=> Guanosine + Phosphate in the cytosol. 3  nucleotidase  guanosine 3  phosphate (EC 3.1.3.6), encoded by k141_51_264.
- ATP + Deoxycytidine => ADP + DCMP + H+ in the cytosol. Deoxycytidine kinase (EC 2.7.1.145, 2.7.1.213, 2.7.1.74), encoded by k141_44_32.
- ATP + Deoxyinosine => ADP + DIMP C10H12N4O7P + H+ in the cytosol. Deoxyinosine kinase, encoded by k141_11_38.
- GTP + NAD+ => GDP + H+ + NADP+ in the cytosol. NAD kinase  GTP (EC 2.7.1.23), encoded by k141_12_16.
- DATP + NAD+ => DADP + H+ + NADP+ in the cytosol. NAD kinase  dATP (EC 2.7.1.23), encoded by k141_12_16.
- DGTP + NAD+ => DGDP + H+ + NADP+ in the cytosol. NAD kinase  dGTP (EC 2.7.1.23), encoded by k141_12_16.
- DCTP + NAD+ => DCDP + H+ + NADP+ in the cytosol. NAD kinase  dCTP (EC 2.7.1.23), encoded by k141_12_16.
- DTTP + NAD+ => DTDP + H+ + NADP+ in the cytosol. NAD kinase  dTTP (EC 2.7.1.23), encoded by k141_12_16.
- ATP + N2-Formyl-N1-(5-phospho-D-ribosyl)glycinamide + L-Glutamine + H2O => ADP + 2-(Formamido)-N1-(5-phospho-D-ribosyl)acetamidine + L-Glutamate + 2 H+ + Phosphate in the cytosol. Phosphoribosylformylglycinamidine synthase (EC 6.3.5.3), encoded by k141_14_15.
- ATP + 2-(Formamido)-N1-(5-phospho-D-ribosyl)acetamidine => ADP + 5-amino-1-(5-phospho-D-ribosyl)imidazole + H+ + Phosphate in the cytosol. Phosphoribosylaminoimidazole synthetase (EC 6.3.3.1), encoded by k141_14_18.

Genes: k141_51_264, k141_44_32, k141_11_38, k141_12_16, k141_14_18, k141_14_15